One subsystem of blankName (QuantitativeBiology/ai-hackathon-humangem), a genome-scale metabolic model of Homo sapiens: 75 reactions and 27 genes.

1. palmitoyl-CoA hydrolase, EC 3.1.2.2, 3.1.2.22
   H2O + palmitoyl-CoA → CoA + H+ + palmitate  (peroxisome)
   Genes: ACOT7 or ACOT2 or PPT1 or BAAT or ACOT4 or ACOT1 or ACOT6 or PPT2 or EGFL8
   Evidence: PMID 10092594, 6151837

2. dodecanoyl-[acyl-carrier-protein] hydrolase, EC 3.1.2.14, 3.1.2.21
   dodecanoyl-[ACP] + H2O → [ACP] + H+ + lauric acid  (cytosol)
   Genes: OLAH or FASN

3. acetyl-CoA:[acyl-carrier-protein] S-acetyltransferase, EC 2.3.1.85
   [ACP] + acetyl-CoA → acetyl-[ACP] + CoA  (cytosol)
   Genes: FASN
   Evidence: PMID 11750882, 4452359, 6137188, 7567999, 7834997, 8962082

4. Malonyl-CoA:[acyl-carrier-protein] S-malonyltransferase, EC 2.3.1.85, 2.3.1.39
   [ACP] + malonyl-CoA → CoA + malonyl-[ACP]  (cytosol)
   Genes: MCAT or FASN
   Evidence: PMID 11750882, 12882974, 4452359, 6137188, 7567999, 7834997, 8962082

5. 3-Oxoacyl-Acp Synthase, Mitochondrial Polyunsaturated Fatty Acid Biosynthesis, EC 2.3.1.85
   H+ + hexadecanoyl-[ACP] + malonyl-[ACP] → [ACP] + CO2 + 3-Oxostearoyl-ACP  (cytosol)
   Genes: OXSM
   Evidence: PMID 11750882, 4452359, 6137188, 7567999, 7834997, 8962082

6. Fatty Acid Synthase Polyunsaturated Fatty Acid Biosynthesis, EC 2.3.1.85
   H+ + NADPH + 3-Oxostearoyl-ACP → NADP+ + 3-Hydroxystearoyl-ACP  (cytosol)
   Genes: FASN
   Evidence: PMID 11750882, 4452359, 6137188, 7567999, 7834997, 8962082

7. Fatty Acid Synthase Polyunsaturated Fatty Acid Biosynthesis, EC 2.3.1.85
   3-Hydroxystearoyl-ACP → H2O + (2E)-Octadecenoyl-ACP  (cytosol)
   Genes: FASN
   Evidence: PMID 7567999

8. Fatty Acid Synthase Polyunsaturated Fatty Acid Biosynthesis, EC 2.3.1.85
   H+ + NADPH + (2E)-Octadecenoyl-ACP → NADP+ + Stearoyl-ACP  (cytosol)
   Genes: FASN
   Evidence: PMID 7567999

9. Oleoyl-Acp Hydrolase, EC 2.3.1.85
   H2O + Stearoyl-ACP → [ACP] + H+ + stearate  (cytosol)
   Genes: OLAH
   Evidence: PMID 7567999

10. tetradecanoyl-[acyl-carrier protein] hydrolase, EC 3.1.2.14, 2.3.1.85
   H2O + tetradecanoyl-[ACP] → [ACP] + H+ + myristic acid  (cytosol)
   Genes: OLAH or FASN

11. hexadecanoyl-[acyl-carrier protein] hydrolase, EC 3.1.2.14, 2.3.1.85
   H2O + hexadecanoyl-[ACP] → [ACP] + H+ + palmitate  (cytosol)
   Genes: OLAH or FASN
   Evidence: PMID 7567999

12. Fas180, EC 2.7.1.91
   3 H+ + malonyl-CoA + 2 NADPH + palmitate → CO2 + CoA + H2O + 2 NADP+ + stearate  (cytosol)
   Evidence: PMID 22041191

13. MAR02248, EC 3.1.2.14, 2.3.1.85
   H2O + tridecanoyl-[ACP] → [ACP] + H+ + tridecylic acid  (cytosol)
   Genes: OLAH or FASN

14. MAR02253, EC 3.1.2.14, 2.3.1.85
   H2O + pentadecanoyl-[ACP] → [ACP] + H+ + pentadecylic acid  (cytosol)
   Genes: OLAH or FASN

15. MAR02258, EC 3.1.2.14, 2.3.1.85
   H2O + heptadecanoyl-[ACP] → [ACP] + H+ + margaric acid  (cytosol)
   Genes: OLAH or FASN

16. Fatty Acyl Coenzyme A Desaturase (N-C18:2CoA -> N-C18:3CoA), EC 1.14.19.1
   H+ + linolenoyl-CoA + NADH + O2 → (6Z,9Z,12Z,15Z)-octadecatetraenoyl-CoA + 2 H2O + NAD+  (cytosol)
   Genes: FADS2

17. Fatty-Acyl Coenzyme A Elongation (N-C20:4CoA), EC 2.3.1.86
   (6Z,9Z,12Z,15Z)-octadecatetraenoyl-CoA + 5 H+ + malonyl-CoA + 4 NADPH + O2 → (8Z,11Z,14Z,17Z)-eicosatetraenoyl-CoA + CO2 + CoA + 3 H2O + 4 NADP+  (cytosol)
   Genes: ELOVL5 or ELOVL4 or ELOVL6 or ELOVL2
   Evidence: PMID 11138005, 15189125

18. Fatty Acyl Coenzyme A Desaturase (N-C20:4CoA -> N-C20:5CoA), EC 1.14.19.1
   (8Z,11Z,14Z,17Z)-eicosatetraenoyl-CoA + H+ + NADH + O2 → (5Z,8Z,11Z,14Z,17Z)-eicosapentaenoyl-CoA + 2 H2O + NAD+  (cytosol)
   Genes: FADS1

19. Fatty-Acyl Coenzyme A Elongation (N-C20:5CoA), EC 2.3.1.86
   (5Z,8Z,11Z,14Z,17Z)-eicosapentaenoyl-CoA + 5 H+ + malonyl-CoA + 4 NADPH + O2 → (7Z,10Z,13Z,16Z,19Z)-docosapentaenoyl-CoA + CO2 + CoA + 3 H2O + 4 NADP+  (cytosol)
   Genes: ELOVL5 or ELOVL4 or ELOVL6 or ELOVL2
   Evidence: PMID 11138005, 15189125

20. Fatty Acyl Coenzyme A Desaturase (N-C18:2CoA -> N-C18:3CoA), EC 1.14.99.25
   H+ + linoleoyl-CoA + NADH + O2 → gamma-linolenoyl-CoA + 2 H2O + NAD+  (cytosol)
   Genes: FADS2 or FADS1

21. Fatty-Acyl Coenzyme A Elongation (N-C18:3CoA), EC 2.3.1.86
   gamma-linolenoyl-CoA + 5 H+ + malonyl-CoA + 4 NADPH + O2 → CO2 + CoA + dihomo-gamma-linolenoyl-CoA + 3 H2O + 4 NADP+  (cytosol)
   Genes: ELOVL5 or ELOVL4 or ELOVL6 or ELOVL2
   Evidence: PMID 11138005, 15189125

22. Fatty Acyl Coenzyme A Desaturase (N-C20:3CoA -> N-C20:4CoA), EC 1.14.19.1
   dihomo-gamma-linolenoyl-CoA + H+ + NADH + O2 → arachidonyl-CoA + 2 H2O + NAD+  (cytosol)
   Genes: FADS1

23. Fatty-Acyl Coenzyme A Elongation (N-C20:4CoA), EC 2.3.1.86
   arachidonyl-CoA + 5 H+ + malonyl-CoA + 4 NADPH + O2 → (7Z,10Z,13Z,16Z)-docosatetraenoyl-CoA + CO2 + CoA + 3 H2O + 4 NADP+  (cytosol)
   Genes: ELOVL5 or ELOVL4 or ELOVL6 or ELOVL2
   Evidence: PMID 11138005, 15189125

24. Fatty Acyl Coenzyme A Desaturase (N-C22:4CoA -> N-C22:5CoA), EC 1.14.19.1
   H+ + NADH + O2 + (7Z,10Z,13Z,16Z)-docosatetraenoyl-CoA → (4Z,7Z,10Z,13Z,16Z)-docosapentaenoyl-CoA + 2 H2O + NAD+  (peroxisome)

25. Fatty Acyl Coenzyme A Desaturase (N-C22:5CoA -> N-C22:6CoA), EC 1.14.19.1
   H+ + NADH + O2 + (7Z,10Z,13Z,16Z,19Z)-docosapentaenoyl-CoA → (4Z,7Z,10Z,13Z,16Z,19Z)-docosahexaenoyl-CoA + 2 H2O + NAD+  (peroxisome)

26. Fatty Acyl Coenzyme A Synthase (N-C8:0CoA), Lumped Reaction, EC 2.3.1.86
   acetyl-CoA + 9 H+ + 3 malonyl-CoA + 6 NADPH → 3 CO2 + 3 CoA + 3 H2O + 6 NADP+ + octanoyl-CoA  (cytosol)
   Genes: FASN
   Evidence: PMID 11756679, 15507492, 2669958

27. Fatty Acyl Coenzyme A Synthase (N-C10:0CoA), EC 2.3.1.86
   3 H+ + malonyl-CoA + 2 NADPH + octanoyl-CoA → CO2 + CoA + decanoyl-CoA + H2O + 2 NADP+  (cytosol)
   Evidence: PMID 11756679, 15507492, 2669958

28. Fatty-Acyl Coenzyme A Synthase (N-C12:0CoA), EC 2.3.1.86
   decanoyl-CoA + 3 H+ + malonyl-CoA + 2 NADPH → CO2 + CoA + H2O + lauroyl-CoA + 2 NADP+  (cytosol)
   Evidence: PMID 11756679, 15507492

29. Fatty-Acyl Coenzyme A Synthase (N-C14:0CoA), EC 2.3.1.86
   3 H+ + lauroyl-CoA + malonyl-CoA + 2 NADPH → CO2 + CoA + H2O + myristoyl-CoA + 2 NADP+  (cytosol)
   Evidence: PMID 11756679, 15507492, 2669958

30. Fatty-Acyl Coenzyme A Synthase (N-C16:0CoA), EC 2.3.1.86
   3 H+ + malonyl-CoA + myristoyl-CoA + 2 NADPH → CO2 + CoA + H2O + 2 NADP+ + palmitoyl-CoA  (cytosol)
   Evidence: PMID 11756679, 15507492, 2669958

31. Palmitoyl Coenzyme A Desaturase (N-C16:0CoA -> N-C16:1CoA), EC 1.14.19.1
   H+ + NADH + O2 + palmitoyl-CoA → 2 H2O + NAD+ + palmitoleoyl-CoA  (cytosol)
   Genes: SCD
   Evidence: PMID 14967823

32. MAR03618, EC 2.3.1.16
   H+ + malonyl-CoA + palmitoleoyl-CoA → CO2 + CoA + 3-Oxo-Cis-9-Octadecenoyl Coenzyme A  (cytosol)
   Genes: ELOVL5 or ELOVL4 or ELOVL6 or ELOVL2
   Evidence: PMID 10970790

33. MAR03620, EC 2.3.1.16
   H+ + NADPH + 3-Oxo-Cis-9-Octadecenoyl Coenzyme A ⇌ NADP+ + 3(S)-Hydroxy-Cis-9-Octadecenoyl Coenzyme A  (cytosol)
   Evidence: PMID 10970790

34. MAR03623, EC 4.2.1.17
   3(S)-Hydroxy-Cis-9-Octadecenoyl Coenzyme A ⇌ H2O + Trans,Cis-2,9-Octadecadienoyl Coenzyme A  (cytosol)
   Evidence: PMID 10970790, 11567032, 2114179

35. MAR03745, EC 5.1.99.4
   H+ + NADPH + Trans,Cis-2,9-Octadecadienoyl Coenzyme A ⇌ NADP+ + oleoyl-CoA  (cytosol)
   Evidence: PMID 10970790

36. Fatty Acyl Coenzyme A Desaturase (N-C18:1CoA -> N-C18:2CoA), EC 1.14.99.25
   H+ + NADH + O2 + oleoyl-CoA → (6Z,9Z)-octadecadienoyl-CoA + 2 H2O + NAD+  (cytosol)
   Genes: FADS2

37. Fatty-Acyl Coenzyme A Synthase (N-C18:0CoA), EC 2.3.1.86
   3 H+ + malonyl-CoA + 2 NADPH + palmitoyl-CoA → CO2 + CoA + H2O + 2 NADP+ + stearoyl-CoA  (cytosol)
   Evidence: PMID 11756679, 15507492, 2669958

38. Stearoyl Coenzyme A Desaturase (N-C18:0CoA -> N-C18:1CoA), EC 1.14.19.1
   H+ + NADH + O2 + stearoyl-CoA → 2 H2O + NAD+ + oleoyl-CoA  (cytosol)
   Genes: SCD
   Evidence: PMID 14967823

39. Stearoyl Coenzyme A Desaturase (N-C18:0CoA -> N-C18:1CoA), EC 1.14.19.1
   H+ + NADH + O2 + stearoyl-CoA → 2 H2O + NAD+ + 11-Octadecenoyl Coenzyme A  (cytosol)
   Genes: SCD
   Evidence: PMID 14967823

40. Fatty Acyl Coenzyme A Desaturase (N-C18:1CoA -> N-C18:2CoA), EC 1.14.19.1
   H+ + NADH + O2 + 11-Octadecenoyl Coenzyme A → (6Z,9Z)-octadecadienoyl-CoA + 2 H2O + NAD+  (cytosol)
   Genes: FADS2

41. Stearoyl Coenzyme A Desaturase (N-C18:0CoA -> N-C18:1CoA), EC 1.14.19.1
   H+ + NADH + O2 + stearoyl-CoA → (2E)-octadecenoyl-CoA + 2 H2O + NAD+  (cytosol)
   Genes: SCD
   Evidence: PMID 14967823

42. Fatty Acyl Coenzyme A Desaturase (N-C18:1CoA -> N-C18:2CoA), EC 1.14.99.25
   (2E)-octadecenoyl-CoA + H+ + NADH + O2 → (6Z,9Z)-octadecadienoyl-CoA + 2 H2O + NAD+  (cytosol)
   Genes: FADS2

43. Desaturation of Myristic Acid to 9-Tetradecenoic Acid, EC 1.14.19.1
   H+ + myristoyl-CoA + NADH + O2 → 2 H2O + NAD+ + Tetradecenoyl Coenzyme A (N-C14:1)  (cytosol)
   Genes: FADS2

44. B-Ketoacyl Synthetase (Palmitate, N-C16:0), EC 2.3.1.85
   acetyl-CoA + 20 H+ + 7 malonyl-CoA + 14 NADPH → 7 CO2 + 8 CoA + 6 H2O + 14 NADP+ + palmitate  (cytosol)
   Evidence: PMID 11756679, 15507492, 2669958

45. Palmitoyl Coenzyme A Hydrolase, EC 3.1.2.2
   H2O + stearoyl-CoA ⇌ CoA + H+ + stearate  (mitochondria)
   Genes: ACOT7 or ACOT2 or THEM5
   Evidence: PMID 10092594, 10578051, 16103133, 16940157, 9153233

46. Palmitoyl Coenzyme A Hydrolase, EC 3.1.2.2
   H2O + stearoyl-CoA ⇌ CoA + H+ + stearate  (peroxisome)
   Genes: ACOT8 or BAAT or ACOT4
   Evidence: PMID 10092594, 10578051, 16103133, 16940157, 9153233

47. MAR02494
   H+ + malonyl-CoA + eicosanoyl-CoA → CO2 + CoA + 3-oxodocosanoyl-CoA  (extracellular)
   Genes: LOXL2
   Evidence: PMID 10479480

48. MAR02496
   H+ + NADPH + (2E)-docosenoyl-CoA ⇌ NADP+ + docosanoyl-CoA  (nucleus)
   Genes: CINP
   Evidence: PMID 10479480

49. MAR02498
   H+ + docosanoyl-CoA + malonyl-CoA → CoA + CO2 + 3-oxotetracosanoyl-CoA  (nucleus)
   Genes: HIRIP3
   Evidence: PMID 10479480

50. Palmitoyl Coenzyme A Hydrolase, EC 3.1.2.2
   eicosanoyl-CoA + H2O ⇌ CoA + H+ + eicosanoate  (mitochondria)
   Genes: ACOT7 or ACOT2
   Evidence: PMID 10092594, 10578051, 16103133, 16940157, 9153233

51. Palmitoyl Coenzyme A Hydrolase, EC 3.1.2.2
   eicosanoyl-CoA + H2O ⇌ CoA + H+ + eicosanoate  (peroxisome)
   Genes: ACOT8 or BAAT or ACOT4
   Evidence: PMID 10092594, 10578051, 16103133, 16940157, 9153233

52. Palmitoyl Coenzyme A Hydrolase, EC 3.1.2.2
   docosanoyl-CoA + H2O ⇌ CoA + H+ + behenic acid  (mitochondria)
   Genes: ACOT7 or ACOT2
   Evidence: PMID 10092594, 10578051, 16103133, 16940157, 9153233

53. Palmitoyl Coenzyme A Hydrolase, EC 3.1.2.2
   docosanoyl-CoA + H2O ⇌ CoA + H+ + behenic acid  (peroxisome)
   Genes: ACOT8 or BAAT or ACOT4
   Evidence: PMID 10092594, 10578051, 16103133, 16940157, 9153233

54. Palmitoyl Coenzyme A Hydrolase, EC 3.1.2.2
   H2O + tetracosanoyl-CoA ⇌ CoA + H+ + lignocerate  (mitochondria)
   Genes: ACOT7 or ACOT2
   Evidence: PMID 10092594, 10578051, 16103133, 16940157, 9153233

55. Palmitoyl Coenzyme A Hydrolase, EC 3.1.2.2
   H2O + tetracosanoyl-CoA ⇌ CoA + H+ + lignocerate  (peroxisome)
   Genes: ACOT8 or BAAT or ACOT4
   Evidence: PMID 10092594, 10578051, 16103133, 16940157, 9153233

56. MAR02519, EC 2.3.1.199
   H+ + malonyl-CoA + palmitoyl-CoA → CO2 + CoA + 3-oxooctadecanoyl-CoA  (endoplasmic reticulum)
   Genes: ELOVL5 or ELOVL1 or ELOVL6 or ELOVL2
   Evidence: PMID 10479480

57. MAR02521, EC 2.7.4.9
   H+ + NADPH + 3-oxooctadecanoyl-CoA ⇌ NADP+ + 3-hydroxyoctadecanoyl-CoA  (endoplasmic reticulum)
   Genes: ELOVL1
   Evidence: PMID 10479480

58. MAR02523, EC 2.7.4.9
   3-hydroxyoctadecanoyl-CoA ⇌ H2O + (2E)-octadecenoyl-CoA  (nucleus)
   Genes: HIRIP3
   Evidence: PMID 10479480

59. MAR02525, EC 2.7.4.6
   H+ + NADPH + (2E)-octadecenoyl-CoA ⇌ NADP+ + stearoyl-CoA  (nucleus)
   Genes: ANAPC11
   Evidence: PMID 10479480

60. MAR03619, EC 2.3.1.16
   H+ + malonyl-CoA + palmitoleoyl-CoA → CO2 + CoA + 3-Oxo-Cis-9-Octadecenoyl Coenzyme A  (endoplasmic reticulum)
   Genes: ELOVL5 or ELOVL1 or ELOVL6 or ELOVL2
   Evidence: PMID 10970790

61. MAR03621, EC 4.2.1.17
   H+ + NADPH + 3-Oxo-Cis-9-Octadecenoyl Coenzyme A ⇌ NADP+ + 3(S)-Hydroxy-Cis-9-Octadecenoyl Coenzyme A  (endoplasmic reticulum)
   Genes: ELOVL1
   Evidence: PMID 10970790

62. MAR03624, EC 4.2.1.17
   3(S)-Hydroxy-Cis-9-Octadecenoyl Coenzyme A ⇌ H2O + Trans,Cis-2,9-Octadecadienoyl Coenzyme A  (endoplasmic reticulum)
   Genes: ELOVL1
   Evidence: PMID 10970790, 11567032, 2114179

63. MAR03749
   H+ + NADPH + Trans,Cis-2,9-Octadecadienoyl Coenzyme A ⇌ NADP+ + oleoyl-CoA  (endoplasmic reticulum)
   Genes: ELOVL1
   Evidence: PMID 10970790

64. MAR03604
   H+ + malonyl-CoA + oleoyl-CoA → CO2 + CoA + 3-oxo-11-cis-eicosenoyl-CoA  (endoplasmic reticulum)
   Genes: ELOVL5 or ELOVL1 or ELOVL6 or ELOVL2
   Evidence: PMID 10970790

65. MAR03607
   H+ + NADPH + 3-oxo-11-cis-eicosenoyl-CoA ⇌ NADP+ + 3(S)-hydroxy-11-cis-eicosenoyl-CoA  (endoplasmic reticulum)
   Genes: ELOVL1
   Evidence: PMID 10970790

66. MAR03608
   3(S)-hydroxy-11-cis-eicosenoyl-CoA ⇌ H2O + trans,cis-2,11-eicosadienoyl-CoA  (endoplasmic reticulum)
   Genes: ELOVL1
   Evidence: PMID 10970790

67. MAR03609
   H+ + NADPH + trans,cis-2,11-eicosadienoyl-CoA ⇌ (11Z)-eicosenoyl-CoA + NADP+  (endoplasmic reticulum)
   Genes: ELOVL1
   Evidence: PMID 10970790

68. MAR03605
   (11Z)-eicosenoyl-CoA + H+ + malonyl-CoA → CO2 + CoA + 3-oxo-13cis-docosenoyl-CoA  (endoplasmic reticulum)
   Genes: ELOVL5 or ELOVL1 or ELOVL6 or ELOVL2
   Evidence: PMID 10970790

69. MAR03610
   H+ + NADPH + 3-oxo-13cis-docosenoyl-CoA ⇌ NADP+ + 3(S)-hydroxy-13-cis-docosenoyl-CoA  (endoplasmic reticulum)
   Genes: ELOVL1
   Evidence: PMID 10970790

70. MAR03611
   3(S)-hydroxy-13-cis-docosenoyl-CoA ⇌ H2O + trans,cis-2,13-docosadienoyl-CoA  (endoplasmic reticulum)
   Genes: ELOVL1
   Evidence: PMID 10970790

71. MAR03612
   H+ + NADPH + trans,cis-2,13-docosadienoyl-CoA ⇌ (13Z)-docosenoyl-CoA + NADP+  (endoplasmic reticulum)
   Genes: ELOVL1
   Evidence: PMID 10970790

72. MAR03606
   (13Z)-docosenoyl-CoA + H+ + malonyl-CoA → CO2 + CoA + 3-oxo-cis-15-tetracosaenoyl-CoA  (endoplasmic reticulum)
   Genes: ELOVL5 or ELOVL1 or ELOVL6 or ELOVL2
   Evidence: PMID 10970790

73. MAR03615, EC 1.1.1.35
   H+ + NADPH + 3-oxo-cis-15-tetracosaenoyl-CoA ⇌ NADP+ + 3(S)-hydroxy-cis-15-tetracosaenoyl-CoA  (endoplasmic reticulum)
   Genes: ELOVL1
   Evidence: PMID 10970790

74. MAR03616, EC 1.1.1.35
   3(S)-hydroxy-cis-15-tetracosaenoyl-CoA ⇌ H2O + trans,cis-2,15-tetracosadienoyl-CoA  (endoplasmic reticulum)
   Genes: ELOVL1
   Evidence: PMID 10970790

75. MAR03617
   H+ + NADPH + trans,cis-2,15-tetracosadienoyl-CoA ⇌ (15Z)-tetracosenoyl-CoA + NADP+  (endoplasmic reticulum)
   Genes: ELOVL1
   Evidence: PMID 10970790

Subsystem: Fatty acid biosynthesis